miBC2022_Anaerotardibacter_muris_CLA_AA_M13-draft (thh32/MiMiC2): D-galactose degradation IV
Organism: an organism or community that the file does not name
26 reactions and 7 genes.

reaction | equation | compartment | EC | gene rule | PMID
Glycerol:NAD+ oxidoreductase | NAD + Glycerol <=> H+ + NADH + D-Glyceraldehyde | cytosol | 1.1.1.21, 1.1.1.139 | NODE_1_length_475860_cov_74.251346_313470_314249 or NODE_1_length_475860_cov_74.251346_74431_75231 or NODE_1_length_475860_cov_74.251346_69775_70548 or NODE_9_length_81827_cov_67.621713_72438_73238 | -
Glycerol:NADP+ oxidoreductase | NADP + Glycerol <=> H+ + NADPH + D-Glyceraldehyde | cytosol | 1.1.1.21, 1.1.1.139 | NODE_1_length_475860_cov_74.251346_313470_314249 or NODE_1_length_475860_cov_74.251346_74431_75231 or NODE_1_length_475860_cov_74.251346_69775_70548 or NODE_9_length_81827_cov_67.621713_72438_73238 | -
Xylitol:NADP+ oxidoreductase | NADP + Xylitol <=> H+ + NADPH + Xylose | cytosol | 1.1.1.307 | NODE_1_length_475860_cov_74.251346_313455_314246 or NODE_1_length_475860_cov_74.251346_74431_75231 or NODE_1_length_475860_cov_74.251346_69775_70548 or NODE_4_length_184267_cov_51.118079_60097_60942 or NODE_9_length_81827_cov_67.621713_72438_73238 | -
L-Arabitol:NAD+ 1-oxidoreductase | NAD + L-Lyxitol <=> H+ + NADH + L-Arabinose | cytosol | 1.1.1.21, 1.1.1.139 | NODE_1_length_475860_cov_74.251346_313470_314249 or NODE_1_length_475860_cov_74.251346_74431_75231 or NODE_1_length_475860_cov_74.251346_69775_70548 or NODE_9_length_81827_cov_67.621713_72438_73238 | -
L-Arabitol:NADP+ 1-oxidoreductase | NADP + L-Lyxitol <=> H+ + NADPH + L-Arabinose | cytosol | 1.1.1.21, 1.1.1.139 | NODE_1_length_475860_cov_74.251346_313470_314249 or NODE_1_length_475860_cov_74.251346_74431_75231 or NODE_1_length_475860_cov_74.251346_69775_70548 or NODE_9_length_81827_cov_67.621713_72438_73238 | -
D-Glucitol:NADP+ 1-oxidoreductase | NADP + Sorbitol <=> H+ + NADPH + D-Glucose | cytosol | 1.1.1.21, 1.1.1.139 | NODE_1_length_475860_cov_74.251346_313470_314249 or NODE_1_length_475860_cov_74.251346_74431_75231 or NODE_1_length_475860_cov_74.251346_69775_70548 or NODE_9_length_81827_cov_67.621713_72438_73238 | -
Propane-1,2-diol:NAD+ 1-oxidoreductase | NADP + 1,2-Propanediol <=> H+ + NADPH + Lactaldehyde | cytosol | 1.1.1.21, 1.1.1.139 | NODE_1_length_475860_cov_74.251346_313470_314249 or NODE_1_length_475860_cov_74.251346_74431_75231 or NODE_1_length_475860_cov_74.251346_69775_70548 or NODE_9_length_81827_cov_67.621713_72438_73238 | -
Lactaldehyde:NAD+ 1-oxidoreductase | NAD + Lactaldehyde <=> H+ + NADH + 2-Oxopropanal | cytosol | 1.1.1.21, 1.1.1.139 | NODE_1_length_475860_cov_74.251346_313470_314249 or NODE_1_length_475860_cov_74.251346_74431_75231 or NODE_1_length_475860_cov_74.251346_69775_70548 or NODE_9_length_81827_cov_67.621713_72438_73238 | -
(R)-Lactaldehyde:NAD+ oxidoreductase | NAD + D-Lactaldehyde <=> H+ + NADH + 2-Oxopropanal | cytosol | 1.1.1.78 | NODE_1_length_475860_cov_74.251346_313455_314246 or NODE_1_length_475860_cov_74.251346_74443_75276 or NODE_1_length_475860_cov_74.251346_69775_70548 or NODE_9_length_81827_cov_67.621713_72438_73238 | -
Lactaldehyde:NAD+ 1-oxidoreductase | NAD + L-Lactaldehyde <=> H+ + NADH + 2-Oxopropanal | cytosol | 1.1.1.21, 1.1.1.139 | NODE_1_length_475860_cov_74.251346_313470_314249 or NODE_1_length_475860_cov_74.251346_74431_75231 or NODE_1_length_475860_cov_74.251346_69775_70548 or NODE_9_length_81827_cov_67.621713_72438_73238 | -
Alditol:NAD+ 1-oxidoreductase | NAD + Alditol <=> H+ + NADH + Aldose | cytosol | 1.1.1.21, 1.1.1.139 | NODE_1_length_475860_cov_74.251346_313470_314249 or NODE_1_length_475860_cov_74.251346_74431_75231 or NODE_1_length_475860_cov_74.251346_69775_70548 or NODE_9_length_81827_cov_67.621713_72438_73238 | -
Alditol:NADP+ 1-oxidoreductase | NADP + Alditol <=> H+ + NADPH + Aldose | cytosol | 1.1.1.21, 1.1.1.139 | NODE_1_length_475860_cov_74.251346_313470_314249 or NODE_1_length_475860_cov_74.251346_74431_75231 or NODE_1_length_475860_cov_74.251346_69775_70548 or NODE_9_length_81827_cov_67.621713_72438_73238 | -
galactitol:NAD+ 1-oxidoreductase | H+ + NADH + Galactose <=> NAD + Dulcose | cytosol | 1.1.1.21, 1.1.1.139 | NODE_1_length_475860_cov_74.251346_313470_314249 or NODE_1_length_475860_cov_74.251346_74431_75231 or NODE_1_length_475860_cov_74.251346_69775_70548 or NODE_9_length_81827_cov_67.621713_72438_73238 | -
galactitol:NADP+ 1-oxidoreductase | H+ + NADPH + Galactose <=> NADP + Dulcose | cytosol | 1.1.1.21, 1.1.1.139 | NODE_1_length_475860_cov_74.251346_313470_314249 or NODE_1_length_475860_cov_74.251346_74431_75231 or NODE_1_length_475860_cov_74.251346_69775_70548 or NODE_9_length_81827_cov_67.621713_72438_73238 | -
galactitol:NAD+ 1-oxidoreductase | H+ + NADH + beta D-Galactose <=> NAD + Dulcose | cytosol | 1.1.1.21, 1.1.1.139 | NODE_1_length_475860_cov_74.251346_313470_314249 or NODE_1_length_475860_cov_74.251346_74431_75231 or NODE_1_length_475860_cov_74.251346_69775_70548 or NODE_9_length_81827_cov_67.621713_72438_73238 | -
galactitol:NAD+ 1-oxidoreductase | H+ + NADH + alpha-D-Galactose <=> NAD + Dulcose | cytosol | 1.1.1.21, 1.1.1.139 | NODE_1_length_475860_cov_74.251346_313470_314249 or NODE_1_length_475860_cov_74.251346_74431_75231 or NODE_1_length_475860_cov_74.251346_69775_70548 or NODE_9_length_81827_cov_67.621713_72438_73238 | -
galactitol:NADP+ 1-oxidoreductase | H+ + NADPH + beta D-Galactose <=> NADP + Dulcose | cytosol | 1.1.1.21, 1.1.1.139 | NODE_1_length_475860_cov_74.251346_313470_314249 or NODE_1_length_475860_cov_74.251346_74431_75231 or NODE_1_length_475860_cov_74.251346_69775_70548 or NODE_9_length_81827_cov_67.621713_72438_73238 | -
galactitol:NADP+ 1-oxidoreductase | H+ + NADPH + alpha-D-Galactose <=> NADP + Dulcose | cytosol | 1.1.1.21, 1.1.1.139 | NODE_1_length_475860_cov_74.251346_313470_314249 or NODE_1_length_475860_cov_74.251346_74431_75231 or NODE_1_length_475860_cov_74.251346_69775_70548 or NODE_9_length_81827_cov_67.621713_72438_73238 | -
xylitol:NADP+ oxidoreductase | NADP + Xylitol <=> H+ + NADPH + alpha-D-Xylose | cytosol | 1.1.1.307 | NODE_1_length_475860_cov_74.251346_313455_314246 or NODE_1_length_475860_cov_74.251346_74431_75231 or NODE_1_length_475860_cov_74.251346_69775_70548 or NODE_4_length_184267_cov_51.118079_60097_60942 or NODE_9_length_81827_cov_67.621713_72438_73238 | -
xylitol:NADP+ oxidoreductase | NADP + Xylitol <=> H+ + NADPH + beta-D-Xylose | cytosol | 1.1.1.307 | NODE_1_length_475860_cov_74.251346_313455_314246 or NODE_1_length_475860_cov_74.251346_74431_75231 or NODE_1_length_475860_cov_74.251346_69775_70548 or NODE_4_length_184267_cov_51.118079_60097_60942 or NODE_9_length_81827_cov_67.621713_72438_73238 | -
L-Arabitol:NAD+ 1-oxidoreductase | NAD + L-Lyxitol <=> H+ + NADH + beta-L-Arabinose | cytosol | 1.1.1.21, 1.1.1.139 | NODE_1_length_475860_cov_74.251346_313470_314249 or NODE_1_length_475860_cov_74.251346_74431_75231 or NODE_1_length_475860_cov_74.251346_69775_70548 or NODE_9_length_81827_cov_67.621713_72438_73238 | -
L-Arabitol:NADP+ 1-oxidoreductase | NADP + L-Lyxitol <=> H+ + NADPH + beta-L-Arabinose | cytosol | 1.1.1.21, 1.1.1.139 | NODE_1_length_475860_cov_74.251346_313470_314249 or NODE_1_length_475860_cov_74.251346_74431_75231 or NODE_1_length_475860_cov_74.251346_69775_70548 or NODE_9_length_81827_cov_67.621713_72438_73238 | -
L-Arabitol:NAD+ 1-oxidoreductase | NAD + L-Lyxitol <=> H+ + NADH + alpha-L-Arabinose | cytosol | 1.1.1.21, 1.1.1.139 | NODE_1_length_475860_cov_74.251346_313470_314249 or NODE_1_length_475860_cov_74.251346_74431_75231 or NODE_1_length_475860_cov_74.251346_69775_70548 or NODE_9_length_81827_cov_67.621713_72438_73238 | -
L-Arabitol:NADP+ 1-oxidoreductase | NADP + L-Lyxitol <=> H+ + NADPH + alpha-L-Arabinose | cytosol | 1.1.1.21, 1.1.1.139 | NODE_1_length_475860_cov_74.251346_313470_314249 or NODE_1_length_475860_cov_74.251346_74431_75231 or NODE_1_length_475860_cov_74.251346_69775_70548 or NODE_9_length_81827_cov_67.621713_72438_73238 | -
Propane-1,2-diol:NAD+ 1-oxidoreductase | NADP + (2S)-propane-1,2-diol <=> H+ + NADPH + L-Lactaldehyde | cytosol | 1.1.1.21, 1.1.1.139 | NODE_1_length_475860_cov_74.251346_313470_314249 or NODE_1_length_475860_cov_74.251346_74431_75231 or NODE_1_length_475860_cov_74.251346_69775_70548 or NODE_9_length_81827_cov_67.621713_72438_73238 | -
Propane-1,2-diol:NAD+ 1-oxidoreductase | NADP + (R)-1,2-Propanediol <=> H+ + NADPH + D-Lactaldehyde | cytosol | 1.1.1.21, 1.1.1.139 | NODE_1_length_475860_cov_74.251346_313470_314249 or NODE_1_length_475860_cov_74.251346_74431_75231 or NODE_1_length_475860_cov_74.251346_69775_70548 or NODE_9_length_81827_cov_67.621713_72438_73238 | -

Genes: NODE_1_length_475860_cov_74.251346_313470_314249, NODE_1_length_475860_cov_74.251346_74431_75231, NODE_1_length_475860_cov_74.251346_69775_70548, NODE_9_length_81827_cov_67.621713_72438_73238, NODE_1_length_475860_cov_74.251346_313455_314246, NODE_4_length_184267_cov_51.118079_60097_60942, NODE_1_length_475860_cov_74.251346_74443_75276